Pathway: Metabolic pathways - Anaerobacillus isosaccharinicus (part 5 of 8)
KEGG pathway aia01100
Organism: Anaerobacillus isosaccharinicus (Prokaryotes > Bacteria > Bacilli > Anaerobacillus)
The steps and any description are KEGG's general ones. This genome's genes are matched to them by orthology.

[Assimilatory sulfate reduction, sulfate => H2S (module M00176, partly present)]
1) Sulfate <=> Adenylyl sulfate. ATP + Sulfate <=> Diphosphate + Adenylyl sulfate (R00529, EC 2.7.7.4). Catalysed by sulfate adenylyltransferase: sat (AWH56_013050).
2) Adenylyl sulfate <=> 3'-Phosphoadenylyl sulfate. ATP + Adenylyl sulfate <=> ADP + 3'-Phosphoadenylyl sulfate (R00509, EC 2.7.1.25). Catalysed by adenylylsulfate kinase: cysC (AWH56_013060).
3) 3'-Phosphoadenylyl sulfate <=> Sulfite. Thioredoxin + 3'-Phosphoadenylyl sulfate <=> Thioredoxin disulfide + Sulfite + Adenosine 3',5'-bisphosphate (R02021, EC 1.8.4.8). Catalysed by phosphoadenosine phosphosulfate reductase: AWH56_013045.
4) Sulfite <=> Hydrogen sulfide. Reaction R00858 or R00859. No gene is listed for this step.

[Isoleucine biosynthesis, pyruvate => 2-oxobutanoate (module M00535, partly present)]
1) Pyruvate <=> (R)-2-Methylmalate. Reaction R07399. No gene is listed for this step.
2) (R)-2-Methylmalate <=> 2-Methylmaleate. (R)-2-Methylmalate <=> 2-Methylmaleate + H2O (R03896, EC 4.2.1.35). Catalysed by 3-isopropylmalate/(R)-2-methylmalate dehydratase large subunit: leuC; 3-isopropylmalate/(R)-2-methylmalate dehydratase small subunit: leuD.
3) 2-Methylmaleate <=> D-erythro-3-Methylmalate. 2-Methylmaleate + H2O <=> D-erythro-3-Methylmalate (R03898, EC 4.2.1.35). Catalysed by 3-isopropylmalate/(R)-2-methylmalate dehydratase large subunit: leuC; 3-isopropylmalate/(R)-2-methylmalate dehydratase small subunit: leuD.
4) D-erythro-3-Methylmalate <=> 2-Oxobutanoate. 2-Oxobutanoate + CO2 + NADH + H+ <=> D-erythro-3-Methylmalate + NAD+ (R00994, EC 1.1.1.85). Catalysed by 3-isopropylmalate dehydrogenase: leuB.

[Cysteine biosynthesis, methionine => cysteine (module M00609, partly present)]
1) L-Methionine <=> S-Adenosyl-L-methionine. Orthophosphate + Diphosphate + S-Adenosyl-L-methionine <=> ATP + L-Methionine + H2O (R00177, EC 2.5.1.6). Catalysed by S-adenosylmethionine synthetase: metK (AWH56_013445).
2) S-Adenosyl-L-methionine <=> S-Adenosyl-L-homocysteine. Reaction R10404. No gene is listed for this step.
3) S-Adenosyl-L-homocysteine <=> S-Ribosyl-L-homocysteine. S-Adenosyl-L-homocysteine + H2O <=> S-Ribosyl-L-homocysteine + Adenine (R00194, EC 3.2.2.9). Catalysed by adenosylhomocysteine nucleosidase: mtnN (AWH56_000820), AWH56_014015.
4) S-Ribosyl-L-homocysteine <=> L-Homocysteine. S-Ribosyl-L-homocysteine <=> (S)-4,5-Dihydroxypentane-2,3-dione + L-Homocysteine (R01291, EC 4.4.1.21). Catalysed by S-ribosylhomocysteine lyase: AWH56_011955.
5) L-Homocysteine <=> L-Cystathionine. Reaction R10305. No gene is listed for this step.
6) L-Cystathionine <=> L-Cysteine. Reaction R01001. No gene is listed for this step.

[Thiamine salvage pathway, HMP/HET => TMP (module M00899, partly present)]
1) 5-(2-Hydroxyethyl)-4-methylthiazole <=> 4-Methyl-5-(2-phosphooxyethyl)thiazole. Reaction R04448. No gene is listed for this step.
2) New starting compound: 4-Amino-5-hydroxymethyl-2-methylpyrimidine <=> 4-Amino-2-methyl-5-(phosphooxymethyl)pyrimidine. ATP + 4-Amino-5-hydroxymethyl-2-methylpyrimidine <=> ADP + 4-Amino-2-methyl-5-(phosphooxymethyl)pyrimidine (R03471, EC 2.7.1.49). Catalysed by hydroxymethylpyrimidine/phosphomethylpyrimidine kinase: thiD.
3) 4-Amino-2-methyl-5-(phosphooxymethyl)pyrimidine <=> 4-Amino-5-hydroxymethyl-2-methylpyrimidine diphosphate. Reaction R04509 (thiD), as in step 7 of module M00127.
4) 4-Amino-5-hydroxymethyl-2-methylpyrimidine diphosphate + 4-Methyl-5-(2-phosphooxyethyl)thiazole <=> Thiamin monophosphate. 4-Amino-5-hydroxymethyl-2-methylpyrimidine diphosphate + 4-Methyl-5-(2-phosphooxyethyl)thiazole <=> Diphosphate + Thiamin monophosphate (R03223, EC 2.5.1.3). Catalysed by thiamine-phosphate pyrophosphorylase: thiE.

[Serine biosynthesis, glycerate-3P => serine (module M00020, partly present)]
1) 3-Phospho-D-glycerate <=> 3-Phosphonooxypyruvate. 3-Phospho-D-glycerate + NAD+ <=> 3-Phosphonooxypyruvate + NADH + H+ (R01513, EC 1.1.1.95). Catalysed by D-3-phosphoglycerate dehydrogenase / 2-oxoglutarate reductase: AWH56_012935, AWH56_013565, AWH56_021060.
2) 3-Phosphonooxypyruvate <=> O-Phospho-L-serine. O-Phospho-L-serine + 2-Oxoglutarate <=> 3-Phosphonooxypyruvate + L-Glutamate (R04173, EC 2.6.1.52). Catalysed by phosphoserine aminotransferase: serC (AWH56_001270).
3) O-Phospho-L-serine <=> L-Serine. Reaction R00582. No gene is listed for this step.

[Acylglycerol degradation (module M00098, partly present)]
1) Triacylglycerol <=> 1,2-Diacyl-sn-glycerol. Triacylglycerol + H2O <=> 1,2-Diacyl-sn-glycerol + Fatty acid (R02250, EC 3.1.1.3). Catalysed by triacylglycerol lipase: AWH56_023610.
2) 1,2-Diacyl-sn-glycerol <=> 1-Acylglycerol. 1,2-Diacyl-sn-glycerol + H2O <=> 1-Acylglycerol + Fatty acid (R02687, EC 3.1.1.3). Catalysed by triacylglycerol lipase: AWH56_023610.
3) 1-Acylglycerol <=> Glycerol. Reaction R01351. No gene is listed for this step.

[Glycogen degradation, glycogen => glucose-6P (module M00855, partly present)]
1) Starch <=> D-Glucose 1-phosphate. Starch + Orthophosphate <=> Amylose + D-Glucose 1-phosphate (R02111, EC 2.4.1.1). Catalysed by glycogen phosphorylase: AWH56_013470; pullulanase: pulA (AWH56_013725).
2) D-Glucose 1-phosphate <=> D-Glucose 6-phosphate (R08639, EC 5.4.2.2). Catalysed by phosphoglucomutase: AWH56_002210.

[Guanine ribonucleotide degradation, GMP => Urate (module M00959, partly present)]
1) GMP <=> Guanosine. GMP + H2O <=> Guanosine + Orthophosphate (R01227, EC 3.1.3.5). Catalysed by 5'-nucleotidase: AWH56_010835; 5'-nucleotidase / UDP-sugar diphosphatase: AWH56_005655.
2) Guanosine <=> Guanine. Guanosine + Orthophosphate <=> Guanine + alpha-D-Ribose 1-phosphate (R02147, EC 2.4.2.1). Catalysed by purine-nucleoside phosphorylase: AWH56_025475, AWH56_025480; purine-nucleoside phosphorylase: deoD; purine-nucleoside/S-methyl-5'-thioadenosine phosphorylase / adenosine deaminase: pgeF.
3) Guanine <=> Xanthine. Reaction R01676. No gene is listed for this step.
4) Xanthine <=> Urate. Reaction R02103 or R02107. No gene is listed for this step.

[GDP-Man biosynthesis, Man => GDP-Man (module M01015, partly present)]
1) D-Mannose <=> D-Mannose 6-phosphate. Reaction R01326. No gene is listed for this step.
2) D-Mannose 6-phosphate <=> D-Mannose 1-phosphate (R01818, EC 5.4.2.8). Catalysed by mannose-1-phosphate guanylyltransferase / phosphomannomutase: AWH56_000085.
3) D-Mannose 1-phosphate <=> GDP-mannose. GTP + D-Mannose 1-phosphate <=> Diphosphate + GDP-mannose (R00885, EC 2.7.7.13). Catalysed by mannose-1-phosphate guanylyltransferase / phosphomannomutase: AWH56_000085.

[Further reactions]
- (25R)-3alpha,7alpha,12alpha-Trihydroxy-5beta-cholestan-26-oyl-CoA <=> (25S)-3alpha,7alpha,12alpha-Trihydroxy-5beta-cholestan-26-oyl-CoA (R08734, EC 5.1.99.4). Catalysed by alpha-methylacyl-CoA racemase: AWH56_013345.
- (25R)-3alpha,7alpha-Dihydroxy-5beta-cholestanoyl-CoA <=> (25S)-3alpha,7alpha-Dihydroxy-5beta-cholestanoyl-CoA (R08739, EC 5.1.99.4). Catalysed by alpha-methylacyl-CoA racemase: AWH56_013345.
- 3-Oxo-OPC8-CoA <=> OPC6-CoA. OPC6-CoA + Acetyl-CoA <=> CoA + 3-Oxo-OPC8-CoA (R07891, EC 2.3.1.16). Catalysed by acetyl-CoA acyltransferase: AWH56_004105, AWH56_013350.
- 3-Oxo-OPC6-CoA <=> OPC4-CoA. OPC4-CoA + Acetyl-CoA <=> CoA + 3-Oxo-OPC6-CoA (R07895, EC 2.3.1.16). Catalysed by acetyl-CoA acyltransferase: AWH56_004105, AWH56_013350.
- 3-Oxo-OPC4-CoA <=> (+)-7-Isojasmonic acid CoA. (+)-7-Isojasmonic acid CoA + Acetyl-CoA <=> CoA + 3-Oxo-OPC4-CoA (R07899, EC 2.3.1.16). Catalysed by acetyl-CoA acyltransferase: AWH56_004105, AWH56_013350.
- Acetoacetyl-CoA <=> (R)-3-Hydroxybutanoyl-CoA. (R)-3-Hydroxybutanoyl-CoA + NADP+ <=> Acetoacetyl-CoA + NADPH + H+ (R01977, EC 1.1.1.36). Catalysed by acetoacetyl-CoA reductase: AWH56_019470.
- (R)-3-Hydroxybutanoyl-CoA <=> Crotonoyl-CoA. (R)-3-Hydroxybutanoyl-CoA <=> Crotonoyl-CoA + H2O (R03027, EC 4.2.1.55). Catalysed by 3-hydroxybutyryl-CoA dehydratase: AWH56_019445.
- (2S)-Ethylmalonyl-CoA <=> (2R)-Ethylmalonyl-CoA (R09979, EC 5.1.99.1). Catalysed by methylmalonyl-CoA/ethylmalonyl-CoA epimerase: mce.
- 2-Oxoglutarate <=> L-Glutamate. L-Glutamate + NADP+ + H2O <=> 2-Oxoglutarate + Ammonia + NADPH + H+ (R00248, EC 1.4.1.13, 1.4.1.4). Catalysed by glutamate dehydrogenase (NADP+): gdhA (AWH56_023555); glutamate synthase (NADPH) large chain: AWH56_003290.
- D-Erythrose 4-phosphate + Glycerone phosphate <=> Sedoheptulose 1,7-bisphosphate. Sedoheptulose 1,7-bisphosphate <=> Glycerone phosphate + D-Erythrose 4-phosphate (R01829, EC 4.1.2.13). Catalysed by fructose-bisphosphate aldolase, class II: AWH56_006430.
- 5'-Methylthioadenosine <=> 5-Methylthio-D-ribose. 5'-Methylthioadenosine + H2O <=> Adenine + 5-Methylthio-D-ribose (R01401, EC 3.2.2.9). Catalysed by adenosylhomocysteine nucleosidase: mtnN, AWH56_014015.
- 5'-Methylthioadenosine <=> S-Methyl-5-thio-D-ribose 1-phosphate. 5'-Methylthioadenosine + Orthophosphate <=> Adenine + S-Methyl-5-thio-D-ribose 1-phosphate (R01402, EC 2.4.2.28). Catalysed by purine-nucleoside/S-methyl-5'-thioadenosine phosphorylase / adenosine deaminase: pgeF.
- 2-Hydroxy-3-keto-5-methylthiopentenyl-1-phosphate <=> 1,2-Dihydroxy-5-(methylthio)pent-1-en-3-one. 2-Hydroxy-3-keto-5-methylthiopentenyl-1-phosphate + H2O <=> 1,2-Dihydroxy-5-(methylthio)pent-1-en-3-one + Orthophosphate (R07394, EC 3.1.3.87). Catalysed by 2-hydroxy-3-keto-5-methylthiopentenyl-1-phosphate phosphatase: AWH56_023355.
- trans-Anhydromevalonate 5-phosphate <=> Isopentenyl phosphate. trans-Anhydromevalonate 5-phosphate <=> Isopentenyl phosphate + CO2 (R12895, EC 4.1.1.126). Catalysed by flavin prenyltransferase: AWH56_024905.
- 5-Aminopentanoate <=> 5-Oxopentanoate. 5-Aminopentanoate + 2-Oxoglutarate <=> 5-Oxopentanoate + L-Glutamate (R02274, EC 2.6.1.48). Catalysed by 4-aminobutyrate aminotransferase / (S)-3-amino-2-methylpropionate transaminase / 5-aminovalerate transaminase: gabT (AWH56_019845).
- (S)-2-Hydroxyglutarate <=> 2-Oxoglutarate. (S)-2-Hydroxyglutarate + Quinone <=> 2-Oxoglutarate + Hydroquinone (R12217, EC 1.1.5.13). Catalysed by (S)-2-hydroxyglutarate dehydrogenase: lhgO (AWH56_012445).
- (1R,6R)-6-Hydroxy-2-succinylcyclohexa-2,4-diene-1-carboxylate <=> 2-Succinylbenzoate. 2-Succinylbenzoate + H2O <=> (1R,6R)-6-Hydroxy-2-succinylcyclohexa-2,4-diene-1-carboxylate (R04031, EC 4.2.1.113). Catalysed by o-succinylbenzoate synthase: menC (AWH56_021310).
- 2-Phosphoglycolate <=> Glycolate. 2-Phosphoglycolate + H2O <=> Glycolate + Orthophosphate (R01334, EC 3.1.3.18). Catalysed by phosphoglycolate phosphatase: AWH56_020090, AWH56_023495.
- Glycolate + Oxygen <=> Glyoxylate + Hydrogen peroxide (R00475, EC 1.1.3.15). Catalysed by glycolate dehydrogenase FAD-linked subunit: glcD (AWH56_000600); glycolate dehydrogenase iron-sulfur subunit: AWH56_000595.
- Glyoxylate + L-Glutamate <=> 2-Oxoglutarate + Glycine. Glycine + 2-Oxoglutarate <=> Glyoxylate + L-Glutamate (R00372, EC 2.6.1.44). Catalysed by alanine-glyoxylate transaminase / serine-glyoxylate transaminase / serine-pyruvate transaminase: AWH56_024605.
- Glyoxylate <=> Glycine. L-Alanine + Glyoxylate <=> Pyruvate + Glycine (R00369, EC 2.6.1.44). Catalysed by alanine-glyoxylate transaminase / serine-glyoxylate transaminase / serine-pyruvate transaminase: AWH56_024605.
- Uridine <=> alpha-D-Ribose 1-phosphate. Uridine + Orthophosphate <=> Uracil + alpha-D-Ribose 1-phosphate (R01876, EC 2.4.2.2). Catalysed by pyrimidine-nucleoside phosphorylase: AWH56_025470.
- Demethylmenaquinol <=> Menaquinol. Demethylmenaquinol + S-Adenosyl-L-methionine <=> Menaquinol + S-Adenosyl-L-homocysteine (R09736, EC 2.1.1.163). Catalysed by demethylmenaquinone methyltransferase / 2-methoxy-6-polyprenyl-1,4-benzoquinol methylase: AWH56_024915.
- 4-Hydroxybenzoate + all-trans-Polyprenyl diphosphate <=> 4-Hydroxy-3-polyprenylbenzoate. all-trans-Polyprenyl diphosphate + 4-Hydroxybenzoate <=> 4-Hydroxy-3-polyprenylbenzoate + Diphosphate (R05000, EC 2.5.1.39). Catalysed by 4-hydroxybenzoate polyprenyltransferase: AWH56_024910.
- 4-Hydroxy-3-polyprenylbenzoate <=> 2-Polyprenylphenol. 2-Polyprenylphenol + CO2 <=> 4-Hydroxy-3-polyprenylbenzoate (R04985, EC 4.1.1.98). Catalysed by 4-hydroxy-3-polyprenylbenzoate decarboxylase: AWH56_003055; flavin prenyltransferase: AWH56_024905.
- 2-Methoxy-6-all-trans-polyprenyl-1,4-benzoquinol <=> 5-Methoxy-2-methyl-3-(all-trans-polyprenyl)benzene-1,4-diol. S-Adenosyl-L-methionine + 2-Methoxy-6-all-trans-polyprenyl-1,4-benzoquinol <=> S-Adenosyl-L-homocysteine + 5-Methoxy-2-methyl-3-(all-trans-polyprenyl)benzene-1,4-diol (R09737, EC 2.1.1.201). Catalysed by demethylmenaquinone methyltransferase / 2-methoxy-6-polyprenyl-1,4-benzoquinol methylase: AWH56_024915.
- Xylitol <=> D-Xylulose. Xylitol + NAD+ <=> D-Xylulose + NADH + H+ (R01896, EC 1.1.1.14). Catalysed by L-iditol 2-dehydrogenase: AWH56_002825.
- 2-(1,2-Epoxy-1,2-dihydrophenyl)acetyl-CoA <=> 2-Oxepin-2(3H)-ylideneacetyl-CoA (R09837, EC 5.3.3.18). Catalysed by 2-(1,2-epoxy-1,2-dihydrophenyl)acetyl-CoA isomerase: AWH56_006580.
- 3-Oxo-5,6-dehydrosuberyl-CoA <=> 5-Carboxy-2-pentenoyl-CoA. 3-Oxo-5,6-dehydrosuberyl-CoA + CoA <=> 5-Carboxy-2-pentenoyl-CoA + Acetyl-CoA (R09839, EC 2.3.1.223). Catalysed by 2-(1,2-epoxy-1,2-dihydrophenyl)acetyl-CoA isomerase: AWH56_006580.
- (3S)-3-Hydroxyadipyl-CoA <=> 3-Oxoadipyl-CoA. (3S)-3-Hydroxyadipyl-CoA + NAD+ <=> 3-Oxoadipyl-CoA + NADH + H+ (R06941, EC 1.1.1.157). Catalysed by 3-hydroxybutyryl-CoA dehydrogenase: AWH56_006470.
- 3-Oxoadipyl-CoA <=> Succinyl-CoA. Succinyl-CoA + Acetyl-CoA <=> CoA + 3-Oxoadipyl-CoA (R00829, EC 2.3.1.16). Catalysed by acetyl-CoA acyltransferase: AWH56_004105, AWH56_013350.
- L-Formylkynurenine <=> L-Kynurenine. L-Formylkynurenine + H2O <=> Formate + L-Kynurenine (R01959, EC 3.5.1.9). Catalysed by arylformamidase: AWH56_017895.
- Oxaloacetate <=> L-Aspartate. L-Aspartate + 2-Oxoglutarate <=> Oxaloacetate + L-Glutamate (R00355, EC 2.6.1.1). Catalysed by aspartate aminotransferase: AWH56_024680.
- N-Acetyl-L-citrulline <=> L-Citrulline. N-Acetyl-L-citrulline + H2O <=> Acetate + L-Citrulline (R09107, EC 3.5.1.16). Catalysed by acetylornithine deacetylase: AWH56_019850.
- Anthraniloyl-CoA <=> 2-Methylquinolin-4-ol. Anthraniloyl-CoA + 2 Malonyl-CoA <=> 2-Methylquinolin-4-ol + 3 CO2 + 3 CoA (R12049, EC 2.3.1.-). Catalysed by acyl carrier protein: acpP (AWH56_017130).
- Indoleglycerol phosphate <=> Indole. Indoleglycerol phosphate <=> Indole + D-Glyceraldehyde 3-phosphate (R02340, EC 4.2.1.20). Catalysed by tryptophan synthase alpha chain: trpA; tryptophan synthase beta chain: trpB.
- L-2-Amino-6-oxoheptanedioate <=> meso-2,6-Diaminoheptanedioate. meso-2,6-Diaminoheptanedioate + NADP+ + H2O <=> L-2-Amino-6-oxoheptanedioate + Ammonia + NADPH + H+ (R02755, EC 1.4.1.16). Catalysed by diaminopimelate dehydrogenase: AWH56_003710.
- 2,3,4,5-Tetrahydrodipicolinate <=> LL-2,6-Diaminoheptanedioate. LL-2,6-Diaminoheptanedioate + 2-Oxoglutarate <=> 2,3,4,5-Tetrahydrodipicolinate + L-Glutamate + H2O (R07613, EC 2.6.1.83). Catalysed by LL-diaminopimelate aminotransferase: AWH56_003360.
- Acetate <=> Acetyl-CoA. ATP + Acetate + CoA <=> AMP + Diphosphate + Acetyl-CoA (R00235, EC 6.2.1.1). Catalysed by acetyl-CoA synthetase: acsA (AWH56_014035), mbcS (AWH56_014095).
- 2-Aminomuconate semialdehyde <=> 2-Aminomuconate. 2-Aminomuconate semialdehyde + NAD+ + H2O <=> 2-Aminomuconate + H+ + NADH (R03889, EC 1.2.1.32). Catalysed by aminomuconate-semialdehyde/2-hydroxymuconate-6-semialdehyde dehydrogenase: AWH56_018035.
- 5,10-Methylenetetrahydrofolate <=> 5-Methyltetrahydrofolate. 5-Methyltetrahydrofolate + NAD+ <=> 5,10-Methylenetetrahydrofolate + NADH + H+ (R07168, EC 1.5.1.54). Catalysed by methionine synthase / methylenetetrahydrofolate reductase (NADH): AWH56_025030.
- 2-Oxo-3-hydroxy-4-phosphobutanoate <=> O-Phospho-4-hydroxy-L-threonine. O-Phospho-4-hydroxy-L-threonine + 2-Oxoglutarate <=> 2-Oxo-3-hydroxy-4-phosphobutanoate + L-Glutamate (R05085, EC 2.6.1.52). Catalysed by phosphoserine aminotransferase: serC.
- Thiamin monophosphate <=> Thiamine. Thiamin monophosphate + H2O <=> Thiamine + Orthophosphate (R02135, EC 3.1.3.1, 3.1.3.100). Catalysed by alkaline phosphatase: AWH56_001920; ribosome biogenesis GTPase / thiamine phosphate phosphatase: rsgA (AWH56_017050), rsgA (AWH56_022765).
- Thiamine <=> Thiamin diphosphate. ATP + Thiamine <=> AMP + Thiamin diphosphate (R00619, EC 2.7.6.2). Catalysed by thiamine pyrophosphokinase: AWH56_017065.
- UDP-N-acetyl-alpha-D-glucosamine <=> UDP-2-acetamido-4-dehydro-2,6-dideoxyglucose. UDP-N-acetyl-alpha-D-glucosamine <=> UDP-2-acetamido-4-dehydro-2,6-dideoxyglucose + H2O (R10266, EC 4.2.1.135). Catalysed by UDP-N-acetylglucosamine 4,6-dehydratase: AWH56_019600.
- 2-trans,6-trans-Farnesal <=> Farnesoic acid. 2-trans,6-trans-Farnesal + NAD+ + H2O <=> Farnesoic acid + NADH + H+ (R08146, EC 1.2.1.3). Catalysed by aldehyde dehydrogenase (NAD+): AWH56_013160.
- 3-Ureidopropionate <=> beta-Alanine. 3-Ureidopropionate + H2O <=> beta-Alanine + CO2 + Ammonia (R00905, EC 3.5.1.6). Catalysed by beta-ureidopropionase / N-carbamoyl-L-amino-acid hydrolase: AWH56_023195.
- (R)-3-Ureidoisobutyrate <=> (R)-3-Amino-2-methylpropanoate. (R)-3-Ureidoisobutyrate + H2O <=> (R)-3-Amino-2-methylpropanoate + CO2 + Ammonia (R04666, EC 3.5.1.6). Catalysed by beta-ureidopropionase / N-carbamoyl-L-amino-acid hydrolase: AWH56_023195.
- L-Threonine <=> 2-Oxobutanoate. L-Threonine <=> 2-Oxobutanoate + Ammonia (R00996, EC 4.3.1.19). Catalysed by threonine dehydratase: ilvA (AWH56_019230), ilvA (AWH56_023710).
- 7,8-Dihydroneopterin 3'-triphosphate <=> 6-Pyruvoyltetrahydropterin. 7,8-Dihydroneopterin 3'-triphosphate <=> 6-Pyruvoyltetrahydropterin + Triphosphate (R04286, EC 4.2.3.12). Catalysed by 6-pyruvoyltetrahydropterin/6-carboxytetrahydropterin synthase: queD.
- (2S)-3-Sulfolactaldehyde <=> (S)-3-Sulfolactate. (2S)-3-Sulfolactaldehyde + NADP+ + H2O <=> (S)-3-Sulfolactate + NADPH + H+ (R11678, EC 1.2.1.97). Catalysed by 3-sulfolactaldehyde dehydrogenase: AWH56_019840.
- Ammonia <=> L-Glutamine. ATP + L-Glutamate + Ammonia <=> ADP + Orthophosphate + L-Glutamine (R00253, EC 6.3.1.2). Catalysed by glutamine synthetase: glnA (AWH56_017795).
- (2R)-3-Sulfolactate <=> 3-Sulfopyruvate. (2R)-3-Sulfolactate + NAD+ <=> 3-Sulfopyruvate + NADH + H+ (R07136, EC 1.1.1.37). Catalysed by malate dehydrogenase: mdh.
- 3-Sulfopyruvate <=> Sulfoacetaldehyde. 3-Sulfopyruvate <=> Sulfoacetaldehyde + CO2 (R05774, EC 4.1.1.79). Catalysed by sulfopyruvate decarboxylase subunit alpha: AWH56_020800; sulfopyruvate decarboxylase subunit beta: AWH56_020795.
- L-Arginine <=> L-Ornithine + Urea. L-Arginine + H2O <=> L-Ornithine + Urea (R00551, EC 3.5.3.1). Catalysed by arginase: rocF (AWH56_009350).
- D-Glyceraldehyde <=> D-Glycerate. D-Glyceraldehyde + H2O + Oxidized ferredoxin <=> D-Glycerate + H+ + Reduced ferredoxin (R08571, EC 1.2.7.5). Catalysed by aldehyde:ferredoxin oxidoreductase: AWH56_025605.
- D-Mannonate <=> 2-Dehydro-3-deoxy-D-gluconate. D-Mannonate <=> 2-Dehydro-3-deoxy-D-gluconate + H2O (R05606, EC 4.2.1.8). Catalysed by mannonate dehydratase: uxuA (AWH56_012115).
- Propanoyl-CoA <=> Propenoyl-CoA. Electron-transferring flavoprotein + Propanoyl-CoA <=> Reduced electron-transferring flavoprotein + Propenoyl-CoA (R04432, EC 1.3.8.1). Catalysed by butyryl-CoA dehydrogenase: AWH56_006460.
- 3-Oxopropanoate <=> Acetyl-CoA. 3-Oxopropanoate + CoA + NAD+ <=> Acetyl-CoA + CO2 + NADH + H+ (R00705, EC 1.2.1.18, 1.2.1.27). Catalysed by malonate-semialdehyde dehydrogenase (acetylating) / methylmalonate-semialdehyde dehydrogenase: AWH56_013095.
- 3-Oxopropanoate <=> Acetyl-CoA. 3-Oxopropanoate + CoA + NADP+ <=> Acetyl-CoA + CO2 + NADPH + H+ (R00706, EC 1.2.1.18). Catalysed by malonate-semialdehyde dehydrogenase (acetylating) / methylmalonate-semialdehyde dehydrogenase: AWH56_013095.
- O-Phospho-L-homoserine <=> L-Threonine. O-Phospho-L-homoserine + H2O <=> L-Threonine + Orthophosphate (R01466, EC 4.2.3.1). Catalysed by threonine synthase: thrC (AWH56_010960).
- Acetoacetate <=> (R)-3-Hydroxybutanoate. (R)-3-Hydroxybutanoate + NAD+ <=> Acetoacetate + NADH + H+ (R01361, EC 1.1.1.30). Catalysed by 3-hydroxybutyrate dehydrogenase: AWH56_013115.
- L-Serine <=> Pyruvate. L-Serine <=> Pyruvate + Ammonia (R00220, EC 4.3.1.17, 4.3.1.19). Catalysed by L-serine dehydratase: sdaAB (AWH56_017095), sdaAA (AWH56_017100); threonine dehydratase: ilvA.
- 3-Aminopropanal <=> beta-Alanine. 3-Aminopropanal + NAD+ + H2O <=> beta-Alanine + NADH + H+ (R00904, EC 1.2.1.3). Catalysed by aldehyde dehydrogenase (NAD+): AWH56_013160.
- UDP-N-acetyl-alpha-D-glucosamine <=> UDP-N-acetyl-2-amino-2-deoxy-D-glucuronate. UDP-N-acetyl-alpha-D-glucosamine + 2 NAD+ + H2O <=> UDP-N-acetyl-2-amino-2-deoxy-D-glucuronate + 2 NADH + 2 H+ (R00421, EC 1.1.1.136). Catalysed by UDP-N-acetyl-D-glucosamine dehydrogenase: AWH56_015940.
- UDP-N-acetyl-2-amino-2-deoxy-D-glucuronate <=> UDP-2-acetamido-2-deoxy-alpha-D-ribo-hex-3-uluronate. UDP-N-acetyl-2-amino-2-deoxy-D-glucuronate + NAD+ <=> UDP-2-acetamido-2-deoxy-alpha-D-ribo-hex-3-uluronate + NADH + H+ (R10140, EC 1.1.1.335). Catalysed by UDP-N-acetyl-2-amino-2-deoxyglucuronate dehydrogenase: AWH56_015925.
- Decaprenol phosphate + UDP-N-acetyl-D-glucosamine <=> GlcNAc-pyrophosphoryldecaprenol. UDP-N-acetyl-D-glucosamine + Decaprenol phosphate <=> UMP + GlcNAc-pyrophosphoryldecaprenol (R12075, EC 2.7.8.35). Catalysed by UDP-GlcNAc:undecaprenyl-phosphate/decaprenyl-phosphate GlcNAc-1-phosphate transferase: AWH56_006040.
- S-Adenosyl-L-methionine <=> S-Adenosyl-L-homocysteine. S-Adenosyl-L-methionine + DNA cytosine <=> S-Adenosyl-L-homocysteine + 5-Methylcytosine in DNA (R04858, EC 2.1.1.37). Catalysed by DNA (cytosine-5)-methyltransferase 1: AWH56_008910.
- 1D-myo-Inositol 3-phosphate <=> myo-Inositol. 1D-myo-Inositol 3-phosphate + H2O <=> myo-Inositol + Orthophosphate (R01187, EC 3.1.3.25). Catalysed by myo-inositol-1(or 4)-monophosphatase: AWH56_014900, AWH56_016510.
- 1-Acyl-sn-glycerol 3-phosphate <=> Phosphatidate. Phosphatidate + CoA <=> 1-Acyl-sn-glycerol 3-phosphate + Acyl-CoA (R02241, EC 2.3.1.51). Catalysed by 1-acyl-sn-glycerol-3-phosphate acyltransferase: AWH56_010400, AWH56_022770, AWH56_024995.
- [Lipoyl-carrier protein E2]-N6-octanoyl-L-lysine <=> Enzyme N6-(dihydrolipoyl)lysine. [Lipoyl-carrier protein E2]-N6-octanoyl-L-lysine + [Fe-S] cluster scaffold protein carrying a [4Fe-4S]2+ cluster + 2 S-Adenosyl-L-methionine + 2 Reduced [2Fe-2S] ferredoxin + 8 H+ <=> Enzyme N6-(dihydrolipoyl)lysine + [Fe-S] cluster scaffold protein + 2 Hydrogen sulfide + 4 Fe2+ + 2 L-Methionine + 2 5'-Deoxyadenosine + 2 Oxidized [2Fe-2S] ferredoxin (R12423, EC 2.8.1.8). Catalysed by lipoyl synthase: lipA.
- 2,5-Dioxopentanoate <=> 2-Oxoglutarate. 2,5-Dioxopentanoate + NADP+ + H2O <=> 2-Oxoglutarate + NADPH + H+ (R00264, EC 1.2.1.3). Catalysed by aldehyde dehydrogenase (NAD+): AWH56_013160.
- Prephenate <=> 3-(4-Hydroxyphenyl)pyruvate. Prephenate + NAD+ <=> 3-(4-Hydroxyphenyl)pyruvate + CO2 + NADH + H+ (R01728, EC 1.3.1.12). Catalysed by prephenate dehydrogenase: AWH56_024830.
- 4-Aminobutanoate <=> Succinate semialdehyde. 4-Aminobutanoate + 2-Oxoglutarate <=> Succinate semialdehyde + L-Glutamate (R01648, EC 2.6.1.19). Catalysed by 4-aminobutyrate aminotransferase / (S)-3-amino-2-methylpropionate transaminase / 5-aminovalerate transaminase: gabT.
- alpha-D-Glucose 6-phosphate <=> D-Glucose 1-phosphate. D-Glucose 1-phosphate <=> alpha-D-Glucose 6-phosphate (R00959, EC 5.4.2.2). Catalysed by phosphoglucomutase: AWH56_002210.
- Phthalate <=> cis-4,5-Dihydroxycyclohexa-1(6),2-diene-1,2-dicarboxylate. Phthalate + Oxygen + NADH + H+ <=> cis-4,5-Dihydroxycyclohexa-1(6),2-diene-1,2-dicarboxylate + NAD+ (R03630, EC 1.14.12.7). Catalysed by phthalate 4,5-dioxygenase: AWH56_017995.
- Fe-coproporphyrin III <=> Heme. Fe-coproporphyrin III + 2 S-Adenosyl-L-methionine <=> Heme + 2 CO2 + 2 5'-Deoxyadenosine + 2 L-Methionine (R12002, EC 1.3.98.6). Catalysed by AdoMet-dependent heme synthase: AWH56_015525, AWH56_016215.
- L-Arogenate <=> L-Phenylalanine. L-Arogenate <=> L-Phenylalanine + H2O + CO2 (R00691, EC 4.2.1.51). Catalysed by prephenate dehydratase: pheA.
- L-Glutamate 5-semialdehyde <=> L-Glutamate. L-Glutamate 5-semialdehyde + NADP+ + H2O <=> L-Glutamate + NADPH + H+ (R13148, EC 1.2.1.88). Catalysed by 1-pyrroline-5-carboxylate dehydrogenase: pruA (AWH56_009335).
- Nitrite <=> Ammonia. Ammonia + 2 H2O + 6 Oxidized ferredoxin <=> Nitrite + 6 Reduced ferredoxin + 6 H+ (R00790, EC 1.7.7.1). Catalysed by ferredoxin-nitrite reductase: AWH56_020965, AWH56_024045.
- Hexadecanoic acid <=> Palmitoyl-CoA. ATP + Hexadecanoic acid + CoA <=> AMP + Palmitoyl-CoA + Diphosphate (R01280, EC 6.2.1.3). Catalysed by long-chain-fatty-acid---CoA ligase: AWH56_014520, AWH56_014525.
- Ubiquinone + NADH + H+ => Ubiquinol + NAD+. Ubiquinone + NADH + H+ + 4 H+ <=> Ubiquinol + NAD+ + 4 H+ (R11945, EC 7.1.1.2). Catalysed by NADH-quinone oxidoreductase subunit A: AWH56_006265; NADH-quinone oxidoreductase subunit B: AWH56_006260; NADH-quinone oxidoreductase subunit C: AWH56_006255; NADH-quinone oxidoreductase subunit D: AWH56_006250; NADH-quinone oxidoreductase subunit H: nuoH (AWH56_006245); NADH-quinone oxidoreductase subunit I: AWH56_006240; NADH-quinone oxidoreductase subunit J: AWH56_006235; NADH-quinone oxidoreductase subunit K: nuoK (AWH56_006230); NADH-quinone oxidoreductase subunit L: nuoL (AWH56_006225); NADH-quinone oxidoreductase subunit M: AWH56_006220; NADH-quinone oxidoreductase subunit N: AWH56_006215.
- D-Ribose 5-phosphate <=> 5-Phospho-alpha-D-ribose 1-diphosphate. ATP + D-Ribose 5-phosphate <=> AMP + 5-Phospho-alpha-D-ribose 1-diphosphate (R01049, EC 2.7.6.1). Catalysed by ribose-phosphate pyrophosphokinase: AWH56_007565.
- D-Ribose 5-phosphate + D-Glyceraldehyde 3-phosphate + L-Glutamine <=> Pyridoxal phosphate. D-Ribose 5-phosphate + D-Glyceraldehyde 3-phosphate + L-Glutamine <=> Pyridoxal phosphate + L-Glutamate + 3 H2O + Orthophosphate (R10089, EC 4.3.3.6). Catalysed by pyridoxal 5'-phosphate synthase pdxS subunit: pdxS (AWH56_007210); pyridoxal 5'-phosphate synthase pdxT subunit: pdxT (AWH56_007215).
- 2-Oxoadipate <=> Glutaryl-CoA. 2-Oxoadipate + CoA + NAD+ <=> Glutaryl-CoA + CO2 + NADH + H+ (R01933, EC 1.2.1.-). Catalysed by dihydrolipoyl dehydrogenase: lpdA; 2-oxoglutarate dehydrogenase E2 component (dihydrolipoamide succinyltransferase): odhB.
- Malonyl-[acyl-carrier protein] + Hexadecanoyl-[acp] <=> 3-Oxostearoyl-[acp]. Hexadecanoyl-[acp] + Malonyl-[acyl-carrier protein] <=> 3-Oxostearoyl-[acp] + Acyl-carrier protein + CO2 (R07762, EC 2.3.1.179). Catalysed by 3-oxoacyl-[acyl-carrier-protein] synthase II: fabF.
- 3-Oxostearoyl-[acp] <=> (3R)-3-Hydroxyoctadecanoyl-[acyl-carrier protein]. 3-Oxostearoyl-[acp] + NADPH + H+ <=> (3R)-3-Hydroxyoctadecanoyl-[acyl-carrier protein] + NADP+ (R07763, EC 1.1.1.100). Catalysed by 3-oxoacyl-[acyl-carrier protein] reductase: AWH56_003395, fabG, AWH56_012350, AWH56_014180, ymfI, AWH56_018005.
- (3R)-3-Hydroxyoctadecanoyl-[acyl-carrier protein] <=> (2E)-Octadecenoyl-[acp]. (3R)-3-Hydroxyoctadecanoyl-[acyl-carrier protein] <=> (2E)-Octadecenoyl-[acp] + H2O (R07764, EC 2.3.1.-, 4.2.1.-). Catalysed by 3-hydroxyacyl-[acyl-carrier-protein] dehydratase: fabZ.
- (2E)-Octadecenoyl-[acp] <=> Octadecanoyl-[acyl-carrier protein]. (2E)-Octadecenoyl-[acp] + NADH + H+ <=> Octadecanoyl-[acyl-carrier protein] + NAD+ (R07765, EC 1.3.1.9). Catalysed by enoyl-[acyl-carrier protein] reductase I: fabI.
- Retinol <=> Retinal. Retinol + NAD+ <=> Retinal + NADH + H+ (R02124, EC 1.1.1.1). Catalysed by S-(hydroxymethyl)glutathione dehydrogenase / alcohol dehydrogenase: AWH56_023485.
- CoA <=> Acyl-carrier protein. CoA + Apo-[acyl-carrier protein] <=> Adenosine 3',5'-bisphosphate + Acyl-carrier protein (R01625, EC 2.7.8.7). Catalysed by holo-[acyl-carrier protein] synthase: acpS (AWH56_009430).
- Hexadecanoyl-[acp] <=> Hexadecenoyl-[acyl-carrier protein]. Hexadecanoyl-[acp] + 2 Reduced ferredoxin + Oxygen + 2 H+ <=> Hexadecenoyl-[acyl-carrier protein] + 2 Oxidized ferredoxin + 2 H2O (R08161, EC 1.14.19.2). Catalysed by acyl-[acyl-carrier protein] desaturase: AWH56_020900.
- Butanoyl-CoA <=> Acetoacetyl-CoA. Butanoyl-CoA + Acetoacetate <=> Butanoic acid + Acetoacetyl-CoA (R01365, EC 2.8.3.9). Catalysed by acetate CoA/acetoacetate CoA-transferase alpha subunit: AWH56_019860; acetate CoA/acetoacetate CoA-transferase beta subunit: AWH56_019855.
- Acetoacetyl-CoA <=> Acetoacetate. Succinyl-CoA + Acetoacetate <=> Succinate + Acetoacetyl-CoA (R00410, EC 2.8.3.5). Catalysed by 3-oxoacid CoA-transferase subunit A: AWH56_000720, AWH56_013135; 3-oxoacid CoA-transferase subunit B: AWH56_000715, AWH56_013140.
